One subsystem of KBase model GCF_000015585.1, a genome-scale metabolic model of Halorhodospira halophila SL1: 10 reactions.
The model file names no subsystems; reactions are grouped by the subsystem or pathway that their identifiers have in BiGG, VMH, KEGG or MetaCyc, so a group may be only a fragment of its pathway.

reaction | equation | compartment | EC | gene rule | PMID
LPS heptose kinase I (LPS core synthesis) | ATP + heptosyl-heptosyl-kdo2-lipidA -> ADP + 4 H+ + phospho-heptosyl-heptosyl-kdo2-lipidA | cytosol | - | - | -
heptosyltransferase III (LPS core synthesis) | ADP-L-glycero-D-manno-heptose + phospho-heptosyl-heptosyl-kdo2-lipidA -> ADP + heptosyl-phospho-heptosyl-heptosyl-kdo2-lipidA | cytosol | - | - | -
LPS heptose kinase II (LPS core synthesis) | ATP + heptosyl-phospho-heptosyl-heptosyl-kdo2-lipidA -> ADP + H+ + phospho-heptosyl-phospho-heptosyl-heptosyl-kdo2-lipidA | cytosol | - | - | -
3-deoxy-D-manno-octulosonic acid transferase III (LPS core biosynthesis) | CMP-KDO + phospho-heptosyl-phospho-heptosyl-heptosyl-kdo2-lipidA -> CMP + H+ + kdo-phospho-heptosyl-phospho-heptosyl-heptosyl-kdo2-lipidA | cytosol | - | - | -
rhamnosyltransferase I (LPS core biosynthesis) | 4 H+ + dTDP-rhamnose + kdo-phospho-heptosyl-phospho-heptosyl-heptosyl-kdo2-lipidA -> dTDP + inner core oligosaccharide lipid A | cytosol | - | - | -
glucosyltransferase I (LPS core synthesis) | UDP-glucose + inner core oligosaccharide lipid A -> UDP + 4 H+ + glucosyl-inner core oligosaccharide lipid A | cytosol | - | - | -
galactosyltransferase I (LPS core synthesis) | UDP-glucose + glucosyl-inner core oligosaccharide lipid A -> UDP + galactosyl-glucosyl-inner core oligosaccharide lipid A | cytosol | - | - | -
glucosyltransferase II (LPS core synthesis) | UDP-glucose + galactosyl-glucosyl-inner core oligosaccharide lipid A -> UDP + glucosyl-galactosyl-glucosyl-inner core oligosaccharide lipid A | cytosol | - | - | -
glucosyltransferase III (LPS core synthesis) | UDP-glucose + glucosyl-galactosyl-glucosyl-inner core oligosaccharide lipid A -> UDP + glucosyl-glucosyl-galactosyl-glucosyl-inner core oligosaccharide lipid A | cytosol | - | - | -
heptosyltransferase IV (LPS core synthesis) | ADP-L-glycero-D-manno-heptose + glucosyl-glucosyl-galactosyl-glucosyl-inner core oligosaccharide lipid A -> ADP + core oligosaccharide lipid A | cytosol | - | - | -

Subsystem: Lipopolysaccharide Biosynthesis / Recycling